One subsystem of model_project_jg_please_work (BioSystemsUM/biomeneco), a genome-scale metabolic model of an organism or community that the file does not name: 139 reactions and 103 genes.

- Diphosphate + Adenylyl sulfate -> ATP + H+ + Sulfate in the inlasmic. Diphosphate + Adenylyl sulfate => ATP + Sulfate (EC 2.7.7.4), encoded by WP_010872955.1.
- 2-Phospho-D-glycerate <-> Phosphoenolpyruvate + H2O in the inlasmic. 2-Phospho-D-glycerate <=> Phosphoenolpyruvate + H2O (EC 4.2.1.11), encoded by WP_010874230.1.
- Orthophosphate + Oxaloacetate <-> Phosphoenolpyruvate + CO2 + H2O + H+ in the inlasmic. Orthophosphate + Oxaloacetate <=> H2O + Phosphoenolpyruvate + CO2 (EC 4.1.1.31), encoded by WP_010873013.1.
- ADP + H2O + Carbamoyl phosphate + H+ -> Ammonia + ATP + HCO3- in the inlasmic. ADP + Carbamoyl phosphate + H2O => ATP + Ammonia + HCO3- (EC 2.7.2.2), encoded by WP_010874333.1.
- ATP + HCO3- + Acetyl-CoA -> ADP + Orthophosphate + Malonyl-CoA + H+ in the inlasmic. ATP + Acetyl-CoA + HCO3- => ADP + Orthophosphate + Malonyl-CoA (EC 6.4.1.2), encoded by WP_010873525.1.
- Oxygen + Pyridoxamine + H2O -> Ammonia + Pyridoxal + Hydrogen peroxide + H+ in the inlasmic. Pyridoxamine + H2O + Oxygen => Pyridoxal + Ammonia + Hydrogen peroxide (EC 1.4.3.5), encoded by WP_014407112.1.
- Chloroacetaldehyde + NAD+ + H2O <-> Chloroacetic acid + NADH + H+ in the inlasmic. Chloroacetaldehyde + NAD+ + H2O <=> Chloroacetic acid + NADH + H+ (EC 1.2.1.3), encoded by WP_010873792.1.
- NADP+ + Ethanol <-> NADPH + Acetaldehyde + H+ in the inlasmic. Ethanol + NADP+ <=> Acetaldehyde + NADPH + H+ (EC 1.1.1.2, 1.1.1.71), encoded by WP_020862295.1 or WP_010874320.1.
- Ethanol + NAD+ <-> NADH + Acetaldehyde + H+ in the inlasmic. Ethanol + NAD+ <=> Acetaldehyde + NADH + H+ (EC 1.1.1.1, 1.1.1.71), encoded by WP_010871793.1.
- NAD+ + H2O + Acetaldehyde <-> Acetate + NADH + 2 H+ in the inlasmic. H2O + NAD+ + Acetaldehyde <=> NADH + Acetate + 2 H+ (EC 1.2.1.5, 1.2.1.3), encoded by WP_010873792.1.
- Acetate + CoA + ATP -> Diphosphate + AMP + Acetyl-CoA in the inlasmic. ATP + Acetate + CoA => AMP + Diphosphate + Acetyl-CoA (EC 6.2.1.1), encoded by WP_010873726.1.
- Orthophosphate + Acetyl-CoA <-> CoA + H+ + Acetyl phosphate in the inlasmic. Acetyl-CoA + Orthophosphate <=> CoA + Acetyl phosphate (EC 2.3.1.8), encoded by WP_010872337.1.
- Acetate + ATP <-> ADP + Acetyl phosphate in the inlasmic. ATP + Acetate <=> ADP + Acetyl phosphate (EC 2.7.2.15, 2.7.2.1), encoded by WP_010871817.1.
- L-Serine + Acetyl-CoA <-> O-Acetyl-L-serine + CoA in the inlasmic. L-Serine + Acetyl-CoA <=> O-Acetyl-L-serine + CoA (EC 2.3.1.30), encoded by WP_010872790.1.
- O-Acetyl-L-serine + Hydrogen sulfide -> L-Cysteine + Acetate in the inlasmic. O-Acetyl-L-serine + Hydrogen sulfide => L-Cysteine + Acetate (EC 2.5.1.65, 2.5.1.47), encoded by WP_014407087.1 or WP_010871292.1.
- 2 Acetyl-CoA <-> Acetoacetyl-CoA + CoA in the inlasmic. 2 Acetyl-CoA <=> CoA + Acetoacetyl-CoA (EC 2.3.1.9, 2.3.1.16), encoded by WP_223211359.1.
- 4-Nitrophenyl phosphate + H2O + 2 H+ -> 4-Nitrophenol + Orthophosphate in the inlasmic. H2O + 2 H+ + 4-Nitrophenyl phosphate => Orthophosphate + 4-Nitrophenol (EC 3.1.3.41), no gene assigned.
- 2,6-Dihydroxypseudooxynicotine <-> 2,6-Dihydroxy-N-methylmyosmine + H2O in the inlasmic. 2,6-Dihydroxypseudooxynicotine <=> 2,6-Dihydroxy-N-methylmyosmine + H2O, no gene assigned.
- 5-Aminolevulinate <-> (S)-4-Amino-5-oxopentanoate in the inlasmic. 5-Aminolevulinate <=> (S)-4-Amino-5-oxopentanoate (EC 5.4.3.8), encoded by WP_010873413.1.
- cis-3-Chloro-2-propene-1-ol + NAD+ <-> cis-3-Chloroallyl aldehyde + NADH + H+ in the inlasmic. cis-3-Chloro-2-propene-1-ol + NAD+ <=> cis-3-Chloroallyl aldehyde + NADH + H+ (EC 1.1.1.1), encoded by WP_010871793.1.
- cis-3-Chloroallyl aldehyde + H2O -> cis-3-Chloroacrylic acid + 2 H+ in the inlasmic. cis-3-Chloroallyl aldehyde + H2O => cis-3-Chloroacrylic acid + 2 H+ (EC 1.2.1.3), encoded by WP_010873792.1.
- 2-Carboxy-2,5-dihydro-5-oxofuran-2-acetate -> 3-Carboxy-cis,cis-muconate in the inlasmic. 2-Carboxy-2,5-dihydro-5-oxofuran-2-acetate => 3-Carboxy-cis,cis-muconate (EC 3.5.4.16), encoded by WP_010873633.1.
- NADP+ + 2,3,4,5-Tetrahydrodipicolinate + H2O <-> (2S,4S)-4-Hydroxy-2,3,4,5-tetrahydrodipicolinate + NADPH + H+ in the inlasmic. 2,3,4,5-Tetrahydrodipicolinate + NADP+ + H2O <=> (2S,4S)-4-Hydroxy-2,3,4,5-tetrahydrodipicolinate + NADPH + H+ (EC 1.17.1.8), encoded by WP_010871272.1.
- 2,3,4,5-Tetrahydrodipicolinate + NAD+ + H2O <-> (2S,4S)-4-Hydroxy-2,3,4,5-tetrahydrodipicolinate + NADH + H+ in the inlasmic. 2,3,4,5-Tetrahydrodipicolinate + NAD+ + H2O <=> (2S,4S)-4-Hydroxy-2,3,4,5-tetrahydrodipicolinate + NADH + H+ (EC 1.17.1.8), encoded by WP_010871272.1.
- beta-D-Glucose + ATP <-> ADP + beta-D-Glucose 6-phosphate + H+ in the inlasmic. ATP + beta-D-Glucose <=> ADP + beta-D-Glucose 6-phosphate (EC 2.7.1.1, 2.7.1.2), encoded by WP_010873261.1 or WP_010873839.1.
- beta-D-Glucose 6-phosphate <-> beta-D-Fructose 6-phosphate in the inlasmic. beta-D-Glucose 6-phosphate <=> beta-D-Fructose 6-phosphate (EC 5.3.1.9), encoded by WP_010872791.1.
- alpha-D-Glucose 6-phosphate <-> beta-D-Fructose 6-phosphate in the inlasmic. alpha-D-Glucose 6-phosphate <=> beta-D-Fructose 6-phosphate (EC 5.3.1.9), encoded by WP_010872791.1.
- D-Glyceraldehyde 3-phosphate + beta-D-Fructose 6-phosphate <-> D-Erythrose 4-phosphate + D-Xylulose 5-phosphate in the inlasmic. beta-D-Fructose 6-phosphate + D-Glyceraldehyde 3-phosphate <=> D-Erythrose 4-phosphate + D-Xylulose 5-phosphate (EC 2.2.1.1), encoded by WP_010871940.1.
- D-Glyceraldehyde 3-phosphate + Sedoheptulose 7-phosphate <-> D-Ribose 5-phosphate + D-Xylulose 5-phosphate in the inlasmic. Sedoheptulose 7-phosphate + D-Glyceraldehyde 3-phosphate <=> D-Ribose 5-phosphate + D-Xylulose 5-phosphate (EC 2.2.1.1), encoded by WP_010871940.1.
- D-Ribose 5-phosphate <-> D-Ribulose 5-phosphate in the inlasmic. D-Ribose 5-phosphate <=> D-Ribulose 5-phosphate (EC 5.3.1.6), encoded by WP_010873640.1.
- D-Ribulose 5-phosphate + ATP <-> D-Ribulose 1,5-bisphosphate + ADP + H+ in the inlasmic. ATP + D-Ribulose 5-phosphate <=> ADP + D-Ribulose 1,5-bisphosphate (EC 2.7.1.19), encoded by WP_010873078.1.
- D-Ribulose 1,5-bisphosphate + CO2 + H2O <-> 2 3-Phospho-D-glycerate + H+ in the inlasmic. D-Ribulose 1,5-bisphosphate + CO2 + H2O <=> 2 3-Phospho-D-glycerate (EC 4.1.1.39), encoded by WP_010873418.1.
- ATP + 3-Phospho-D-glycerate <-> 3-Phospho-D-glyceroyl phosphate + ADP in the inlasmic. ATP + 3-Phospho-D-glycerate <=> ADP + 3-Phospho-D-glyceroyl phosphate (EC 2.7.2.3), encoded by WP_010873144.1.
- D-Glyceraldehyde 3-phosphate + Orthophosphate + NAD+ <-> 3-Phospho-D-glyceroyl phosphate + NADH + H+ in the inlasmic. D-Glyceraldehyde 3-phosphate + Orthophosphate + NAD+ <=> 3-Phospho-D-glyceroyl phosphate + NADH + H+ (EC 1.2.1.12, 1.2.1.59), encoded by WP_014407094.1 or WP_010874115.1.
- D-Glyceraldehyde 3-phosphate + NADP+ + Orthophosphate <-> 3-Phospho-D-glyceroyl phosphate + NADPH + H+ in the inlasmic. D-Glyceraldehyde 3-phosphate + Orthophosphate + NADP+ <=> 3-Phospho-D-glyceroyl phosphate + NADPH + H+ (EC 1.2.1.13, 1.2.1.59), encoded by WP_010874115.1.
- 2-Phospho-D-glycerate <-> 3-Phospho-D-glycerate in the inlasmic. 2-Phospho-D-glycerate <=> 3-Phospho-D-glycerate (EC 5.4.2.12, 5.4.2.11), encoded by WP_010873233.1.
- NAD+ + 3-Phospho-D-glycerate <-> 3-Phosphonooxypyruvate + NADH + H+ in the inlasmic. 3-Phospho-D-glycerate + NAD+ <=> 3-Phosphonooxypyruvate + NADH + H+ (EC 1.1.1.95), encoded by WP_010872684.1 or WP_010872507.1.
- D-Ribulose 5-phosphate <-> D-Xylulose 5-phosphate in the inlasmic. D-Ribulose 5-phosphate <=> D-Xylulose 5-phosphate (EC 5.1.3.1), encoded by WP_010872762.1.
- D-Glyceraldehyde 3-phosphate + D-Fructose 6-phosphate <-> D-Erythrose 4-phosphate + D-Xylulose 5-phosphate + H+ in the inlasmic. D-Fructose 6-phosphate + D-Glyceraldehyde 3-phosphate <=> D-Erythrose 4-phosphate + D-Xylulose 5-phosphate (EC 2.2.1.1), encoded by WP_010871940.1.
- D-Glyceraldehyde 3-phosphate + Sedoheptulose 7-phosphate <-> D-Erythrose 4-phosphate + beta-D-Fructose 6-phosphate in the inlasmic. Sedoheptulose 7-phosphate + D-Glyceraldehyde 3-phosphate <=> D-Erythrose 4-phosphate + beta-D-Fructose 6-phosphate (EC 2.2.1.2), encoded by WP_010871442.1.
- Sedoheptulose 1,7-bisphosphate <-> D-Erythrose 4-phosphate + Glycerone phosphate in the inlasmic. Sedoheptulose 1,7-bisphosphate <=> Glycerone phosphate + D-Erythrose 4-phosphate (EC 4.1.2.13), encoded by WP_010873412.1 or WP_010873024.1.
- D-Fructose 1-phosphate <-> D-Glyceraldehyde + Glycerone phosphate in the inlasmic. D-Fructose 1-phosphate <=> Glycerone phosphate + D-Glyceraldehyde (EC 4.1.2.13), encoded by WP_010873024.1 or WP_010873412.1.
- D-Glyceraldehyde 3-phosphate <-> Glycerone phosphate in the inlasmic. D-Glyceraldehyde 3-phosphate <=> Glycerone phosphate (EC 5.3.1.1), encoded by WP_010873374.1.
- Glycerone phosphate -> Methylglyoxal + Orthophosphate in the inlasmic. Glycerone phosphate => Methylglyoxal + Orthophosphate (EC 4.2.3.3), encoded by WP_010874019.1.
- D-Fructose 1,6-bisphosphate <-> D-Glyceraldehyde 3-phosphate + Glycerone phosphate + H+ in the inlasmic. D-Fructose 1,6-bisphosphate <=> Glycerone phosphate + D-Glyceraldehyde 3-phosphate (EC 4.1.2.13), encoded by WP_010873412.1 or WP_010873024.1.
- beta-D-Fructose 1,6-bisphosphate <-> D-Glyceraldehyde 3-phosphate + Glycerone phosphate in the inlasmic. beta-D-Fructose 1,6-bisphosphate <=> Glycerone phosphate + D-Glyceraldehyde 3-phosphate (EC 4.1.2.13), encoded by WP_010873024.1 or WP_010873412.1.
- ATP + beta-D-Fructose 6-phosphate <-> ADP + H+ + beta-D-Fructose 1,6-bisphosphate in the inlasmic. ATP + beta-D-Fructose 6-phosphate <=> ADP + beta-D-Fructose 1,6-bisphosphate (EC 2.7.1.11), encoded by WP_010873994.1 or WP_010871475.1.
- NADP+ + 6-Phospho-D-gluconate <-> D-Ribulose 5-phosphate + NADPH + CO2 in the inlasmic. NADP+ + 6-Phospho-D-gluconate <=> NADPH + CO2 + D-Ribulose 5-phosphate (EC 1.1.1.44), encoded by WP_014407132.1.
- D-Ribose 5-phosphate + ATP <-> AMP + 5-Phospho-alpha-D-ribose 1-diphosphate + H+ in the inlasmic. ATP + D-Ribose 5-phosphate <=> AMP + 5-Phospho-alpha-D-ribose 1-diphosphate (EC 2.7.6.1), encoded by WP_010873832.1.
- alpha-D-Glucose 6-phosphate <-> beta-D-Glucose 6-phosphate in the inlasmic. alpha-D-Glucose 6-phosphate <=> beta-D-Glucose 6-phosphate (EC 5.3.1.9, 5.1.3.15), encoded by WP_010872791.1.
- NADP+ + beta-D-Glucose 6-phosphate <-> D-Glucono-1,5-lactone 6-phosphate + NADPH + H+ in the inlasmic. beta-D-Glucose 6-phosphate + NADP+ <=> D-Glucono-1,5-lactone 6-phosphate + NADPH + H+ (EC 1.1.1.49, 1.1.1.363), encoded by WP_010872081.1.
- D-Glucono-1,5-lactone 6-phosphate + H2O <-> 6-Phospho-D-gluconate + H+ in the inlasmic. D-Glucono-1,5-lactone 6-phosphate + H2O <=> 6-Phospho-D-gluconate (EC 3.1.1.31), encoded by WP_010874208.1.
- Citrate <-> cis-Aconitate + H2O in the inlasmic. Citrate <=> cis-Aconitate + H2O (EC 4.2.1.3), encoded by WP_010874171.1.
- Isocitrate <-> cis-Aconitate + H2O in the inlasmic. Isocitrate <=> cis-Aconitate + H2O (EC 4.2.1.3), encoded by WP_010874171.1.
- 9alpha-Hydroxyandrosta-1,4-diene-3,17-dione <-> 3-Hydroxy-9,10-secoandrosta-1,3,5(10)-triene-9,17-dione in the inlasmic. 9alpha-Hydroxyandrosta-1,4-diene-3,17-dione <=> 3-Hydroxy-9,10-secoandrosta-1,3,5(10)-triene-9,17-dione, no gene assigned.
- H2O + 2 H+ + Urea -> 2 Ammonia + CO2 in the inlasmic. H2O + Urea + 2 H+ => CO2 + 2 Ammonia (EC 3.5.1.5), encoded by WP_010871711.1 or WP_010872479.1 or WP_010873106.1.
- alpha-D-Glucose + ATP <-> ADP + alpha-D-Glucose 6-phosphate + H+ in the inlasmic. ATP + alpha-D-Glucose <=> ADP + alpha-D-Glucose 6-phosphate (EC 2.7.1.1, 2.7.1.2), encoded by WP_010873261.1 or WP_010873839.1.
- D-Glucose 1-phosphate <-> alpha-D-Glucose 6-phosphate in the inlasmic. D-Glucose 1-phosphate <=> alpha-D-Glucose 6-phosphate (EC 5.4.2.2, 5.4.2.5), encoded by WP_041426079.1 or WP_010874179.1.
- Acrylonitrile + 2 H2O <-> Ammonia + Acrylic acid in the inlasmic. Acrylonitrile + 2 H2O <=> Acrylic acid + Ammonia (EC 3.5.5.7), encoded by WP_014407149.1.
- H2O + 5-(N-Methyl-4,5-dihydro-1H-pyrrol-2-yl)pyridin-2-ol <-> 6-Hydroxypseudooxynicotine in the inlasmic. 5-(N-Methyl-4,5-dihydro-1H-pyrrol-2-yl)pyridin-2-ol + H2O <=> 6-Hydroxypseudooxynicotine (EC 1.5.3.5, 1.5.3.6), no gene assigned.
- N-Methylmyosmine + H2O <-> Pseudooxynicotine in the inlasmic. N-Methylmyosmine + H2O <=> Pseudooxynicotine, no gene assigned.
- 5-Fluoromuconolactone + H2O -> Hydrofluoric acid + 2-Maleylacetate + H+ in the inlasmic. 5-Fluoromuconolactone + H2O => 2-Maleylacetate + Hydrofluoric acid (EC 3.1.1.45), encoded by WP_010871818.1.
- trans-4-Carboxymethylenebut-2-en-4-olide + H2O <-> 2-Maleylacetate + H+ in the inlasmic. trans-4-Carboxymethylenebut-2-en-4-olide + H2O <=> 2-Maleylacetate (EC 3.1.1.45), encoded by WP_010871818.1.
- cis-4-Carboxymethylenebut-2-en-4-olide + H2O <-> 2-Maleylacetate + H+ in the inlasmic. cis-4-Carboxymethylenebut-2-en-4-olide + H2O <=> 2-Maleylacetate (EC 3.1.1.45), encoded by WP_010871818.1.
- 2 S-Adenosyl-L-methionine + Uroporphyrinogen III -> 2 S-Adenosyl-L-homocysteine + Precorrin 2 + H+ in the inlasmic. 2 S-Adenosyl-L-methionine + Uroporphyrinogen III => 2 S-Adenosyl-L-homocysteine + Precorrin 2 (EC 2.1.1.107), encoded by WP_010873621.1 or WP_010873292.1.
- (2R)-O-Phospho-3-sulfolactate + H2O -> (2R)-3-Sulfolactate + Orthophosphate + H+ in the inlasmic. (2R)-O-Phospho-3-sulfolactate + H2O => (2R)-3-Sulfolactate + Orthophosphate (EC 3.1.3.71), encoded by WP_010872535.1.
- (2R)-3-Sulfolactate + NAD+ <-> 3-Sulfopyruvate + NADH + H+ in the inlasmic. (2R)-3-Sulfolactate + NAD+ <=> 3-Sulfopyruvate + NADH + H+ (EC 1.1.1.37, 1.1.1.337), encoded by WP_010873697.1.
- 2,4,5-Trichloro-2,5-cyclohexadiene-1-ol -> 2,5-Dichlorophenol + Hydrochloric acid + H+ in the inlasmic. 2,4,5-Trichloro-2,5-cyclohexadiene-1-ol => 2,5-Dichlorophenol + Hydrochloric acid, no gene assigned.
- 1,2,4-Trichlorobenzene + Hydrochloric acid + H+ -> 1,3,4,6-Tetrachloro-1,4-cyclohexadiene in the inlasmic. 1,2,4-Trichlorobenzene + Hydrochloric acid => 1,3,4,6-Tetrachloro-1,4-cyclohexadiene, no gene assigned.
- NADP+ + Succinate semialdehyde + H2O <-> NADPH + Succinate + 2 H+ in the inlasmic. H2O + Succinate semialdehyde + NADP+ <=> NADPH + Succinate + 2 H+ (EC 1.2.1.79, 1.2.1.16), encoded by WP_010873318.1.
- Succinate + CoA + ATP <-> Succinyl-CoA + ADP + Orthophosphate in the inlasmic. ATP + Succinate + CoA <=> ADP + Orthophosphate + Succinyl-CoA (EC 6.2.1.5), encoded by WP_010871573.1 or WP_010873000.1.
- Oxygen + Vanillyl alcohol -> Hydrogen peroxide + 4-Hydroxy-3-methoxy-benzaldehyde in the inlasmic. Vanillyl alcohol + Oxygen => 4-Hydroxy-3-methoxy-benzaldehyde + Hydrogen peroxide (EC 2.7.4.11, 2.7.4.3), encoded by WP_197525960.1 or WP_010871271.1.
- Protoanemonin + H2O <-> cis-Acetylacrylate in the inlasmic. Protoanemonin + H2O <=> cis-Acetylacrylate (EC 3.1.1.45), encoded by WP_010871818.1.
- L-Homoserine + NADP+ <-> NADPH + L-Aspartate 4-semialdehyde + H+ in the inlasmic. L-Homoserine + NADP+ <=> L-Aspartate 4-semialdehyde + NADPH + H+ (EC 1.1.1.3), encoded by WP_010873552.1.
- NADP+ + L-Aspartate 4-semialdehyde + Orthophosphate <-> NADPH + H+ + 4-Phospho-L-aspartate in the inlasmic. L-Aspartate 4-semialdehyde + Orthophosphate + NADP+ <=> 4-Phospho-L-aspartate + NADPH + H+ (EC 1.2.1.11), encoded by WP_010874092.1.
- L-Aspartate + ATP <-> ADP + 4-Phospho-L-aspartate in the inlasmic. ATP + L-Aspartate <=> ADP + 4-Phospho-L-aspartate (EC 2.7.2.4), encoded by WP_010874158.1.
- L-Homoserine + NAD+ <-> L-Aspartate 4-semialdehyde + NADH + H+ in the inlasmic. L-Homoserine + NAD+ <=> L-Aspartate 4-semialdehyde + NADH + H+ (EC 1.1.1.3), encoded by WP_010873552.1.
- L-Aspartate 4-semialdehyde + Pyruvate -> (2S,4S)-4-Hydroxy-2,3,4,5-tetrahydrodipicolinate + H2O + H+ in the inlasmic. L-Aspartate 4-semialdehyde + Pyruvate => (2S,4S)-4-Hydroxy-2,3,4,5-tetrahydrodipicolinate + H2O (EC 4.3.3.7), encoded by WP_010874093.1.
- Trichloroethanol -> H+ + Chloral in the inlasmic. Trichloroethanol => Chloral, no gene assigned.
- NADP+ + 5-Methyltetrahydrofolate <-> 5,10-Methylenetetrahydrofolate + NADPH + H+ in the inlasmic. 5-Methyltetrahydrofolate + NADP+ <=> 5,10-Methylenetetrahydrofolate + NADPH + H+ (EC 1.5.1.20, 1.5.1.53), encoded by WP_010872353.1.
- 5-Methyltetrahydrofolate + NAD+ <-> 5,10-Methylenetetrahydrofolate + NADH + H+ in the inlasmic. 5-Methyltetrahydrofolate + NAD+ <=> 5,10-Methylenetetrahydrofolate + NADH + H+ (EC 1.5.1.20, 1.5.1.54), encoded by WP_010872353.1.
- 5,10-Methylenetetrahydrofolate + Glycine + H2O <-> L-Serine + Tetrahydrofolate in the inlasmic. 5,10-Methylenetetrahydrofolate + Glycine + H2O <=> Tetrahydrofolate + L-Serine (EC 2.1.2.1), encoded by WP_010871753.1.
- L-Serine + 5,6,7,8-Tetrahydromethanopterin <-> Glycine + 5,10-Methylenetetrahydromethanopterin + H2O in the inlasmic. L-Serine + 5,6,7,8-Tetrahydromethanopterin <=> 5,10-Methylenetetrahydromethanopterin + Glycine + H2O (EC 2.1.2.1), encoded by WP_010871753.1.
- 5-Amino-6-(1-D-ribitylamino)uracil + S-Adenosyl-L-methionine + L-Tyrosine <-> L-Methionine + 5'-Deoxyadenosine + Iminoglycine + 5-Amino-5-(4-hydroxybenzyl)-6-(D-ribitylimino)-5,6-dihydrouracil + H+ in the inlasmic. 5-Amino-6-(1-D-ribitylamino)uracil + L-Tyrosine + S-Adenosyl-L-methionine <=> 5-Amino-5-(4-hydroxybenzyl)-6-(D-ribitylimino)-5,6-dihydrouracil + Iminoglycine + L-Methionine + 5'-Deoxyadenosine (EC 2.5.1.147), encoded by WP_010871456.1.
- 5-Amino-5-(4-hydroxybenzyl)-6-(D-ribitylimino)-5,6-dihydrouracil + S-Adenosyl-L-methionine <-> L-Methionine + 5'-Deoxyadenosine + Ammonia + 7,8-Didemethyl-8-hydroxy-5-deazariboflavin in the inlasmic. 5-Amino-5-(4-hydroxybenzyl)-6-(D-ribitylimino)-5,6-dihydrouracil + S-Adenosyl-L-methionine <=> 7,8-Didemethyl-8-hydroxy-5-deazariboflavin + Ammonia + L-Methionine + 5'-Deoxyadenosine (EC 4.3.1.32), encoded by WP_010871846.1.
- (S)-Malate <-> Fumarate + H2O in the inlasmic. (S)-Malate <=> Fumarate + H2O (EC 4.2.1.2), encoded by WP_010873427.1.
- NADP+ + Isocitrate <-> Oxalosuccinate + NADPH + H+ in the inlasmic. Isocitrate + NADP+ <=> Oxalosuccinate + NADPH + H+ (EC 1.1.1.42), encoded by WP_010871465.1.
- Oxalosuccinate + H+ -> CO2 + 2-Oxoglutarate in the inlasmic. Oxalosuccinate => 2-Oxoglutarate + CO2 (EC 1.1.1.42), encoded by WP_010871465.1.
- NAD+ + 2 L-Glutamate <-> L-Glutamine + NADH + 2-Oxoglutarate + H+ in the inlasmic. 2 L-Glutamate + NAD+ <=> L-Glutamine + 2-Oxoglutarate + NADH + H+ (EC 1.4.1.14), encoded by WP_010871407.1.
- NADP+ + L-Glutamate + H2O <-> NADPH + Ammonia + 2-Oxoglutarate + H+ in the inlasmic. L-Glutamate + NADP+ + H2O <=> 2-Oxoglutarate + Ammonia + NADPH + H+ (EC 1.4.1.4, 1.4.1.13, 1.4.1.3), encoded by WP_010873980.1.
- L-Aspartate + 2-Oxoglutarate <-> Oxaloacetate + L-Glutamate in the inlasmic. L-Aspartate + 2-Oxoglutarate <=> Oxaloacetate + L-Glutamate (EC 2.6.1.1), encoded by WP_010873487.1.
- 2 Oxidized ferredoxin + 2 L-Glutamate -> L-Glutamine + 2 Reduced ferredoxin + 2-Oxoglutarate + 2 H+ in the inlasmic. 2 L-Glutamate + 2 Oxidized ferredoxin => L-Glutamine + 2-Oxoglutarate + 2 Reduced ferredoxin + 2 H+ (EC 1.4.7.1), encoded by WP_010874175.1 or WP_010871646.1.
- NAD+ + L-Glutamate + H2O <-> Ammonia + NADH + 2-Oxoglutarate + H+ in the inlasmic. L-Glutamate + NAD+ + H2O <=> 2-Oxoglutarate + Ammonia + NADH + H+ (EC 1.4.1.2, 1.4.1.3, 1.4.1.14), encoded by WP_010871407.1 or WP_010873980.1.
- Coenzyme B + 2 Reduced ferredoxin + Coenzyme M + 2 H+ <-> 2 Oxidized ferredoxin + Coenzyme M 7-mercaptoheptanoylthreonine-phosphate heterodisulfide + 2 Hydrogen in the inlasmic. Coenzyme B + Coenzyme M + 2 Reduced ferredoxin + 2 H+ <=> Coenzyme M 7-mercaptoheptanoylthreonine-phosphate heterodisulfide + 2 Oxidized ferredoxin + 2 Hydrogen (EC 1.8.98.5), encoded by WP_010873647.1.
- Ammonia + 6 Oxidized ferredoxin + 2 H2O -> 6 Reduced ferredoxin + 6 H+ + Nitrite in the inlasmic. Ammonia + 2 H2O + 6 Oxidized ferredoxin => Nitrite + 6 Reduced ferredoxin + 6 H+ (EC 1.7.7.1), encoded by WP_010873675.1.
- Coenzyme B + 2 Reduced ferredoxin + 2 CO2 + Coenzyme M + 2 H+ <-> 2 Oxidized ferredoxin + Coenzyme M 7-mercaptoheptanoylthreonine-phosphate heterodisulfide + 2 Formate in the inlasmic. Coenzyme B + Coenzyme M + 2 Reduced ferredoxin + 2 CO2 + 2 H+ <=> Coenzyme M 7-mercaptoheptanoylthreonine-phosphate heterodisulfide + 2 Oxidized ferredoxin + 2 Formate (EC 1.8.98.6), encoded by WP_010873647.1.
- S-Formylglutathione + H2O <-> Glutathione + H+ + Formate in the inlasmic. S-Formylglutathione + H2O <=> Formate + Glutathione (EC 3.1.2.12), encoded by WP_010871792.1.
- Formaldehyde + Glutathione <-> S-(Hydroxymethyl)glutathione in the inlasmic. Glutathione + Formaldehyde <=> S-(Hydroxymethyl)glutathione (EC 4.4.1.22), no gene assigned.
- NAD+ + S-(Hydroxymethyl)glutathione <-> S-Formylglutathione + NADH + H+ in the inlasmic. S-(Hydroxymethyl)glutathione + NAD+ <=> S-Formylglutathione + NADH + H+ (EC 1.1.1.284), encoded by WP_010871793.1.
- 6 Oxidized ferredoxin + 3 H2O + Hydrogen sulfide -> 6 Reduced ferredoxin + Sulfite + 6 H+ in the inlasmic. Hydrogen sulfide + 6 Oxidized ferredoxin + 3 H2O => Sulfite + 6 Reduced ferredoxin + 6 H+ (EC 1.8.7.1), encoded by WP_010871499.1.
- L-Glutamate + H+ -> CO2 + 4-Aminobutanoate in the inlasmic. L-Glutamate => 4-Aminobutanoate + CO2 (EC 4.1.1.15), encoded by WP_010871692.1.
- Ammonia + ATP + L-Glutamate -> L-Glutamine + ADP + Orthophosphate + H+ in the inlasmic. ATP + L-Glutamate + Ammonia => ADP + Orthophosphate + L-Glutamine (EC 6.3.1.2), encoded by WP_010871683.1 or WP_010873133.1.
- ATP + tRNA(Glu) + L-Glutamate -> Diphosphate + L-Glutamyl-tRNA(Glu) + AMP in the inlasmic. tRNA(Glu) + L-Glutamate + ATP => L-Glutamyl-tRNA(Glu) + Diphosphate + AMP (EC 6.1.1.17, 6.1.1.24), encoded by WP_010873656.1.
- NADPH + L-Glutamyl-tRNA(Glu) + H+ -> NADP+ + (S)-4-Amino-5-oxopentanoate + tRNA(Glu) in the inlasmic. L-Glutamyl-tRNA(Glu) + NADPH + H+ => (S)-4-Amino-5-oxopentanoate + tRNA(Glu) + NADP+ (EC 1.2.1.70), encoded by WP_010872368.1.
- Oxygen + NADH + Vanillate + H+ -> 3,4-Dihydroxybenzoate + Formaldehyde + NAD+ + H2O in the inlasmic. Vanillate + Oxygen + NADH + H+ => 3,4-Dihydroxybenzoate + NAD+ + H2O + Formaldehyde (EC 1.14.13.82), encoded by WP_020862230.1.
- 2,5-Dichloro-carboxymethylenebut-2-en-4-olide + H2O -> 2,5-Dichloro-4-oxohex-2-enedioate + H+ in the inlasmic. 2,5-Dichloro-carboxymethylenebut-2-en-4-olide + H2O => 2,5-Dichloro-4-oxohex-2-enedioate (EC 3.1.1.45), encoded by WP_010871818.1.
- 1-Hydroxymethylnaphthalene + NAD+ <-> 1-Naphthaldehyde + NADH + H+ in the inlasmic. 1-Hydroxymethylnaphthalene + NAD+ <=> 1-Naphthaldehyde + NADH + H+ (EC 1.1.1.1), encoded by WP_010871793.1.
- LL-2,6-Diaminoheptanedioate <-> meso-2,6-Diaminoheptanedioate in the inlasmic. LL-2,6-Diaminoheptanedioate <=> meso-2,6-Diaminoheptanedioate (EC 5.1.1.7), encoded by WP_010874266.1.
- Oxygen + S-Sulfanylglutathione + H2O -> Sulfite + Glutathione + H+ in the inlasmic. S-Sulfanylglutathione + Oxygen + H2O => Glutathione + Sulfite (EC 1.13.11.18), encoded by WP_010872482.1.
- (2-Naphthyl)methanol + NAD+ <-> 2-Naphthaldehyde + NADH + H+ in the inlasmic. (2-Naphthyl)methanol + NAD+ <=> 2-Naphthaldehyde + NADH + H+ (EC 1.1.1.1), encoded by WP_010871793.1.
- H2O + 4-Fluoromuconolactone -> Hydrofluoric acid + 2-Maleylacetate + H+ in the inlasmic. 4-Fluoromuconolactone + H2O => 2-Maleylacetate + Hydrofluoric acid (EC 3.1.1.45), encoded by WP_010871818.1.
- 2 5-Aminolevulinate -> 2 H2O + H+ + Porphobilinogen in the inlasmic. 2 5-Aminolevulinate => Porphobilinogen + 2 H2O (EC 4.2.1.24), encoded by WP_010872691.1.
- H2O + 4 Porphobilinogen -> 4 Ammonia + Hydroxymethylbilane in the inlasmic. 4 Porphobilinogen + H2O => Hydroxymethylbilane + 4 Ammonia (EC 2.5.1.61), encoded by WP_010872335.1.
- 2-Chloro-2,5-dihydro-5-oxofuran-2-acetate -> cis-4-Carboxymethylenebut-2-en-4-olide + Hydrochloric acid + H+ in the inlasmic. 2-Chloro-2,5-dihydro-5-oxofuran-2-acetate => cis-4-Carboxymethylenebut-2-en-4-olide + Hydrochloric acid, no gene assigned.
- 2 Oxygen + 2 2,3,6-Trihydroxypyridine -> Blue pigment + 2 Hydrogen peroxide in the inlasmic. 2 2,3,6-Trihydroxypyridine + 2 Oxygen => Blue pigment + 2 Hydrogen peroxide, no gene assigned.
- 2,3,5-Trichlorodienelactone + H2O -> 2,3,5-Trichloromaleylacetate + H+ in the inlasmic. 2,3,5-Trichlorodienelactone + H2O => 2,3,5-Trichloromaleylacetate (EC 3.1.1.45), encoded by WP_010871818.1.
- 4-Carboxy-2-hydroxy-6-methoxy-6-oxohexa-2,4-dienoate -> 2-Pyrone-4,6-dicarboxylate + Methanol in the inlasmic. 4-Carboxy-2-hydroxy-6-methoxy-6-oxohexa-2,4-dienoate => 2-Pyrone-4,6-dicarboxylate + Methanol, no gene assigned.
- Pyridoxine + Oxygen -> Pyridoxal + Hydrogen peroxide + H+ in the inlasmic. Pyridoxine + Oxygen => Pyridoxal + Hydrogen peroxide (EC 1.4.3.5, 1.1.3.12), encoded by WP_014407112.1.
- NAD+ + trans-3-Chloro-2-propene-1-ol <-> trans-3-Chloroallyl aldehyde + NADH + H+ in the inlasmic. trans-3-Chloro-2-propene-1-ol + NAD+ <=> trans-3-Chloroallyl aldehyde + NADH + H+ (EC 1.1.1.1), encoded by WP_010871793.1.
- trans-3-Chloroallyl aldehyde + H2O -> trans-3-Chloroacrylic acid + 2 H+ in the inlasmic. trans-3-Chloroallyl aldehyde + H2O => trans-3-Chloroacrylic acid + 2 H+ (EC 1.2.1.3), encoded by WP_010873792.1.
- cis-2-Chloro-4-carboxymethylenebut-2-en-1,4-olide + H2O <-> 2-Chloromaleylacetate + H+ in the inlasmic. cis-2-Chloro-4-carboxymethylenebut-2-en-1,4-olide + H2O <=> 2-Chloromaleylacetate (EC 3.1.1.45), encoded by WP_010871818.1.
- L-Homoserine + ATP -> ADP + O-Phospho-L-homoserine + H+ in the inlasmic. ATP + L-Homoserine => ADP + O-Phospho-L-homoserine (EC 2.7.1.39), encoded by WP_010872002.1 or WP_010872321.1.
- H2O + O-Phospho-L-homoserine -> L-Threonine + Orthophosphate in the inlasmic. O-Phospho-L-homoserine + H2O => L-Threonine + Orthophosphate (EC 4.2.3.1), encoded by WP_010872904.1 or WP_010872388.1.
- NAD+ + (R)-Lactate <-> NADH + Pyruvate + H+ in the inlasmic. (R)-Lactate + NAD+ <=> Pyruvate + NADH + H+ (EC 1.1.1.28), encoded by WP_010874176.1.
- ATP + H2O + Pyruvate -> Phosphoenolpyruvate + AMP + Orthophosphate + 2 H+ in the inlasmic. ATP + H2O + Pyruvate => Orthophosphate + AMP + Phosphoenolpyruvate + 2 H+ (EC 2.7.9.2), encoded by WP_010873895.1.
- (S)-Malate + NAD+ <-> CO2 + NADH + Pyruvate + H+ in the inlasmic. (S)-Malate + NAD+ <=> Pyruvate + CO2 + NADH + H+ (EC 1.1.1.38, 1.1.1.39), encoded by WP_010871291.1.
- Sedoheptulose 1,7-bisphosphate + H2O -> Sedoheptulose 7-phosphate + Orthophosphate in the inlasmic. Sedoheptulose 1,7-bisphosphate + H2O => Sedoheptulose 7-phosphate + Orthophosphate (EC 3.1.3.11, 3.1.3.37), encoded by WP_010872613.1 or WP_010873039.1 or WP_010872613.1.
- 1-Carboxybiuret <-> CO2 + Biuret in the inlasmic. 1-Carboxybiuret <=> Biuret + CO2, no gene assigned.
- ATP + Adenylyl sulfate <-> ADP + 3'-Phosphoadenylyl sulfate + H+ in the inlasmic. ATP + Adenylyl sulfate <=> ADP + 3'-Phosphoadenylyl sulfate (EC 2.7.1.25), encoded by WP_010871586.1.
- Thioredoxin + 3'-Phosphoadenylyl sulfate -> Thioredoxin disulfide + Sulfite + Adenosine 3',5'-bisphosphate + H+ in the inlasmic. Thioredoxin + 3'-Phosphoadenylyl sulfate => Thioredoxin disulfide + Sulfite + Adenosine 3',5'-bisphosphate (EC 1.8.4.8), encoded by WP_010871439.1.
- NADP+ + Isocitrate -> NADPH + CO2 + 2-Oxoglutarate in the inlasmic. Isocitrate + NADP+ => NADPH + CO2 + 2-Oxoglutarate (EC 1.1.1.42), encoded by WP_010871465.1.
- NADP+ + 6-Hydroxyhexanoic acid <-> NADPH + Adipate semialdehyde + H+ in the inlasmic. 6-Hydroxyhexanoic acid + NADP+ <=> Adipate semialdehyde + NADPH + H+ (EC 1.1.1.2), encoded by WP_020862295.1 or WP_010874320.1.
- 3-Chloro-2-methylmaleylacetate -> 3-Chloro-2-methyldienelactone + H2O in the inlasmic. 3-Chloro-2-methylmaleylacetate => 3-Chloro-2-methyldienelactone + H2O (EC 3.1.1.45), encoded by WP_010871818.1.
- 2-Chloro-5-methyl-cis-dienelactone + H2O <-> 2-Chloro-5-methylmaleylacetate + H+ in the inlasmic. 2-Chloro-5-methyl-cis-dienelactone + H2O <=> 2-Chloro-5-methylmaleylacetate (EC 3.1.1.45), encoded by WP_010871818.1.
- (2R,3R)-3-Methylglutamyl-5-semialdehyde-N6-lysine -> H2O + L-Pyrrolysine in the inlasmic. (2R,3R)-3-Methylglutamyl-5-semialdehyde-N6-lysine => L-Pyrrolysine + H2O, no gene assigned.
- 2,3-Dihydroxybenzoate -> Catechol + CO2 in the inlasmic. 2,3-Dihydroxybenzoate => Catechol + CO2 (EC 4.1.1.46), encoded by WP_010873846.1.
- D-Allose 6-phosphate <-> D-Allulose 6-phosphate in the inlasmic. D-Allose 6-phosphate <=> D-Allulose 6-phosphate (EC 5.3.1.6), encoded by WP_010873640.1.
- ATP + H+ + D-Fructose 6-phosphate <-> ADP + D-Fructose 1,6-bisphosphate in the inlasmic. ATP + D-Fructose 6-phosphate <=> ADP + D-Fructose 1,6-bisphosphate (EC 2.7.1.11), encoded by WP_010871475.1 or WP_010873994.1.
- D-Fructose 1,6-bisphosphate + H2O <-> Orthophosphate + H+ + D-Fructose 6-phosphate in the inlasmic. D-Fructose 1,6-bisphosphate + H2O <=> D-Fructose 6-phosphate + Orthophosphate (EC 3.1.3.11), encoded by WP_010872613.1 or WP_010873039.1.

Subsystem: Microbial metabolism in diverse environments